Organism: Rattus norvegicus
Category: Metabolic

Description:
A triglyceride (TG, triacylglycerol, TAG, or triacylglyceride) is an ester derived from glycerol and three fatty acids. Triglycerides are the main constituents of body fat in humans and other animals, as well as vegetable fat. They are also present in the blood to enable the bidirectional transference of adipose fat and blood glucose from the liver, and are a major component of human skin oils (Wikipedia). De novo biosynthesis of triglycerides is also known as the phosphatidic acid pathway, and it is mainly associated with the liver and adipose tissue. All membrane-localized enzymes are coloured dark green in the image. First, dihydroxyacetone phosphate (or glycerone phosphate) from glycolysis is used by the cytosolic enzyme glycerol-3-phosphate dehydrogenase [NAD(+)] to synthesize sn-glycerol 3-phosphate. Second, the mitochondrial outer membrane enzyme glycerol-3-phosphate acyltransferase esterifies an acyl-group to the sn-1 position of sn-glycerol 3-phosphate to form 1-acyl-sn-glycerol 3-phosphate (lysophosphatidic acid or LPA). The next three steps are localized to the endoplasmic reticulum membrane. The enzyme 1-acyl-sn-glycerol-3-phosphate acyltransferase converts LPA into phosphatidic acid (1,2-diacyl-sn-glycerol 3-phosphate) by esterifying an acyl-group to the sn-2 position of the glycerol backbone. Next, magnesium-dependent phosphatidate phosphatase catalyzes the conversion of phosphatidic acid into diacylglycerol. Last, the enzyme diacylglycerol O-acyltransferase synthesizes triacylglycerol from diacylglycerol and a fatty acyl-CoA.

Reactions and transport:
1. NADH + Dihydroxyacetone phosphate + Hydrogen Ion => NAD + Glycerol 3-phosphate; catalyst: Glycerol-3-phosphate dehydrogenase [NAD(+)], cytoplasmic (Gpd1l)
2. Eicosanoyl-CoA + Glycerol 3-phosphate => Coenzyme A + LPA(20:0/0:0); catalyst: Glycerol-3-phosphate acyltransferase 2, mitochondrial (Gpat2)
3. Transport: LPA(20:0/0:0) [Mitochondrial Outer Membrane] => LPA(20:0/0:0) [Endoplasmic Reticulum Membrane]
4. LPA(20:0/0:0) + Isoheptadecanoyl-CoA => Coenzyme A + PA(20:0/i-17:0); catalyst: 1-acylglycerol-3-phosphate O-acyltransferase 1
5. Water + PA(20:0/i-17:0) => DG(20:0/i-17:0/0:0) + Phosphate; catalyst: Lipin 2
6. Isooctadecanoyl-CoA + DG(20:0/i-17:0/0:0) => Coenzyme A + TG(20:0/i-17:0/i-18:0); catalyst: Diacylglycerol O-acyltransferase (Dgat1)

Linked pathways:
Glycolysis via Dihydroxyacetone phosphate

Proteins:
Glycerol-3-phosphate dehydrogenase [NAD(+)] (Gpd1l, D3ZAP9); Glycerol-3-phosphate acyltransferase 2, mitochondrial (Gpat2, D3ZI76); 1-acylglycerol-3-phosphate O-acyltransferase 1; Lipin 2; Diacylglycerol O-acyltransferase 1 (Dgat1, Q9ERM3)

Metabolites:
Coenzyme A; DG(20:0/i-17:0/0:0); Dihydroxyacetone phosphate; Eicosanoyl-CoA; Glycerol 3-phosphate; Hydrogen Ion; Isoheptadecanoyl-CoA; Isooctadecanoyl-CoA; LPA(20:0/0:0); NAD; NADH; PA(20:0/i-17:0); Phosphate; TG(20:0/i-17:0/i-18:0); Water

Pathway: De Novo Triacylglycerol Biosynthesis TG(20:0/i-17:0/i-18:0) (SMP0105703, PW106744)